filtered-Reactions.tbl (DriesClose/Validation-PaRMMoSaHN): D-galactarate degradation I
Organism: an organism or community that the file does not name
3 reactions and 2 genes.

- H+ + Tartronate semialdehyde + NADH => NAD + Glycerate in the cytosol. (R)-Glycerate:NAD+ oxidoreductase (EC 1.1.1.60), encoded by MAHDIM_12565.
- ATP + Glycerate => H+ + ADP + 2-Phospho-D-glycerate in the cytosol. ATP:(R)-glycerate 2-phosphotransferase (EC 2.7.1.31), encoded by MAHDIM_05030.
- H+ + Tartronate semialdehyde + NADPH => NADP + Glycerate in the cytosol. (R)-Glycerate:NADP+ oxidoreductase (EC 1.1.1.60), encoded by MAHDIM_12565.